One subsystem of Model Exported from COBRA Toolbox (CarolinSchulte/Rlv3481-lifestyles), a genome-scale metabolic model of an organism or community that the file does not name: 3 reactions.

Boundary reactions, cytosol_0, leaves the system: ocdca; Poly-beta-hydroxybutyrate; Octadecenoate.

Subsystem: Demand reactions